NAD biosynthesis in Saccharomyces cerevisiae
Subsystem of Lahtvee2016 - Automatically generated model for S. cerevisiae - osmo400_3 (BioModels MODEL1511100014), a genome-scale metabolic model of Saccharomyces cerevisiae. It holds 4 reactions.

- adenosine + phosphate <=> alpha-D-ribose 1-phosphate + adenine in the cytosol. Purine-nucleoside phosphorylase (EC 2.4.2.1), no gene assigned.
- guanosine + phosphate <=> alpha-D-ribose 1-phosphate + guanine in the cytosol. Purine-nucleoside phosphorylase (EC 2.4.2.1), no gene assigned.
- ATP + NAD(+) => ADP + NADP(+) in the cytosol. NADH kinase POS5, mitochondrial (EC 2.7.1.86), no gene assigned.
- NADP(+) + H2O => NAD(+) + phosphate in the cytosol. NADP phosphatase (EC 3.1.2.-), no gene assigned.